Folate biosynthesis in Bartonella clarridgeiae (strain CIP 104772 / 73)
Subsystem of Path2Models BMID000000141589, a genome-scale metabolic model of Bartonella clarridgeiae (strain CIP 104772 / 73). It holds 15 reactions and 5 genes.
The model assigns no subsystems; reactions are grouped by the KEGG pathway of their KEGG reaction, so a group may be only a fragment of its pathway. Arrows are two-way because the pipeline did not curate directions.

- H(+) + NADH(2-) + folate ⇌ dihydrofolate(2-) + NAD(+) in the intracellular. dihydrofolate:NAD+ oxidoreductase (EC 1.5.1.3), encoded by BARCL_0973.
- H(+) + NADH(2-) + dihydrofolate(2-) ⇌ (6S)-5,6,7,8-tetrahydrofolate + NAD(+) in the intracellular. 5,6,7,8-tetrahydrofolate:NAD+ oxidoreductase (EC 1.5.1.3), encoded by BARCL_0973.
- 2 H(+) + 2 NADH(2-) + folate ⇌ (6S)-5,6,7,8-tetrahydrofolate + 2 NAD(+) in the intracellular. 5,6,7,8-tetrahydrofolate:NAD+ oxidoreductase (EC 1.5.1.3), encoded by BARCL_0973.
- H(+) + dihydrofolate(2-) + NADPH ⇌ NADP(+) + (6S)-5,6,7,8-tetrahydrofolate in the intracellular. 5,6,7,8-tetrahydrofolate:NADP+ oxidoreductase (EC 1.5.1.3), encoded by BARCL_0973 or MetaCyc_GC2L_1019_MONOMER.
- H(+) + NADPH + folate ⇌ dihydrofolate(2-) + NADP(+) in the intracellular. dihydrofolate:NADP+ oxidoreductase (EC 1.5.1.3), encoded by BARCL_0973.
- H(+) + dihydrofolate(2-) + ADP + phosphate ⇌ ATP + L-glutamate + 7,8-dihydropteroate in the intracellular. 7,8-dihydropteroate:L-glutamate ligase (ADP-forming) (EC 6.3.2.12, 6.3.2.17), encoded by BARCL_0040 or MetaCyc_GC2L_40_MONOMER.
- 2-Amino-4-hydroxy-6-hydroxymethyl-7,8-dihydropteridine diphosphate + 4-aminobenzoate ⇌ diphosphate(3-) + 7,8-dihydropteroate in the intracellular. 2-amino-4-hydroxy-6-hydroxymethyl-7,8-dihydropteridine-diphosphate:4-aminobenzoate 2-amino-4-hydroxydihydropteridine-6-methenyltransferase (EC 2.5.1.15), no gene assigned.
- Tetrahydrofolyl-[Glu](n) + ATP + L-glutamate ⇌ Tetrahydrofolyl-[Glu](n) + ADP + phosphate in the intracellular. Tetrahydrofolyl-[Glu](n):L-glutamate gamma-ligase (ADP-forming) (EC 6.3.2.17), encoded by BARCL_0040.
- ATP + (6S)-5,6,7,8-tetrahydrofolate + L-glutamate ⇌ a tetrahydrofolate-glutamate + ADP + phosphate in the intracellular. Tetrahydrofolate:L-glutamate gamma-ligase (ADP-forming) (EC 6.3.2.17), encoded by BARCL_0040.
- 2 H(+) + 2 NADPH + folate ⇌ 2 NADP(+) + (6S)-5,6,7,8-tetrahydrofolate in the intracellular. 5,6,7,8-tetrahydrofolate:NADP+ oxidoreductase (EC 1.5.1.3), encoded by BARCL_0973.
- 3 H(+) + 7-cyano-7-deazaguanine + 2 NADPH ⇌ 7-ammoniomethyl-7-deazaguanine + 2 NADP(+) in the intracellular. 7-aminomethyl-7-carbaguanine:NADP+ oxidoreductase (EC 1.7.1.13), no gene assigned.
- H(+) + H2O + 7,8-dihydroneopterin 3'-triphosphate(4-) ⇌ 2,5-Diamino-6-(5'-triphosphoryl-3',4'-trihydroxy-2'-oxopentyl)- amino-4-oxopyrimidine in the intracellular. 2-Amino-4-hydroxy-6-(erythro-1,2,3-trihydroxypropyl) dihydropteridine triphosphate hydrolase (EC 3.5.4.16), encoded by BARCL_0812.
- H(+) + triaminopyrimidine triphosphate ⇌ 2,5-Diamino-6-(5'-triphosphoryl-3',4'-trihydroxy-2'-oxopentyl)- amino-4-oxopyrimidine in the intracellular. 2,5-Diaminopyrimidine nucleoside triphosphate mutase (EC 3.5.4.16), encoded by BARCL_0812.
- H(+) + H2O + GTP ⇌ Formamidopyrimidine nucleoside triphosphate in the intracellular. GTP 8,9-hydrolase (EC 3.5.4.16), encoded by BARCL_0812.
- H2O + Formamidopyrimidine nucleoside triphosphate ⇌ 2 H(+) + formate + triaminopyrimidine triphosphate in the intracellular. formamidopyrimidine nucleoside triphosphate amidohydrolase (EC 3.5.4.16), encoded by BARCL_0812.